methylerythritol phosphate pathway I in an organism or community that the file does not name
Subsystem of bin_018 (David-Lee86/min-com-choc), a genome-scale metabolic model of an organism or community that the file does not name. It holds 9 reactions and 11 genes.

1. 1-Deoxy-D-xylulose-5-phosphate pyruvate-lyase (carboxylating) (DXS-RXN)
   H+ + pyruvate + D-glyceraldehyde 3-phosphate -> 1-deoxy-D-xylulose 5-phosphate + CO2  (cytosol)
   Genes: (bin_018_contig26_16907_17170_+) or (bin_018_contig26_15597_16160_+) or (bin_018_contig26_16617_16862_+) or (bin_018_contig26_16227_16457_+)

2. 1-Deoxy-D-xylulose-5-phosphate isomeroreductase (DXPREDISOM-RXN)
   1-deoxy-D-xylulose 5-phosphate + NADPH + H+ -> 2-C-methyl-D-erythritol 4-phosphate + NADP+  (cytosol)
   Genes: bin_018_contig131_4936_6159_+

3. CTP: 2-C-Methyl-D-erythritol 4-phosphate cytidylyltransferase (2.7.7.60-RXN)
   H+ + 2-C-methyl-D-erythritol 4-phosphate + CTP -> 4-(cytidine 5'-diphospho)-2-C-methyl-D-erythritol + diphosphate  (cytosol)
   Genes: (bin_018_contig104_9113_9811_+) or (bin_018_contig2_5663_5941_+) or (bin_018_contig2_4777_5697_+)

4. ATP: 4-(Cytidine 5'-diphospho)-2-C-methyl-D-erythritol (2.7.1.148-RXN)
   4-(cytidine 5'-diphospho)-2-C-methyl-D-erythritol + ATP -> H+ + 2-phospho-4-(cytidine 5'-diphospho)-2-C-methyl-D-erythritol + ADP  (cytosol)

5. 2-Phospho-4-(cytidine 5'-diphospho)-2-C-methyl-D-erythritol (RXN0-302)
   2-phospho-4-(cytidine 5'-diphospho)-2-C-methyl-D-erythritol -> 2-C-methyl-D-erythritol-2,4-cyclodiphosphate + CMP  (cytosol)
   Genes: (bin_018_contig104_9113_9811_+) or (bin_018_contig2_5663_5941_+) or (bin_018_contig2_4777_5697_+)

6. RXN-15878
   2-C-methyl-D-erythritol-2,4-cyclodiphosphate + a reduced flavodoxin -> (E)-4-hydroxy-3-methylbut-2-en-1-yl diphosphate + an oxidized flavodoxin + H2O + H+  (cytosol)
   Genes: (bin_018_contig164_16344_17054_-) or (bin_018_contig164_16123_16320_-) or (bin_018_contig164_17063_17290_-)

7. isopentenyl-diphosphate:NAD(P)+ oxidoreductase (ISPH2-RXN)
   (E)-4-hydroxy-3-methylbut-2-en-1-yl diphosphate + 2 a reduced ferredoxin [iron-sulfur] cluster + 2 H+ -> 3-methylbut-3-en-1-yl diphosphate + 2 an oxidized ferredoxin [iron-sulfur] cluster + H2O  (cytosol)

8. Isopentenyl-diphosphate delta3-delta2-isomerase (IPPISOM-RXN)
   3-methylbut-3-en-1-yl diphosphate <-> prenyl diphosphate  (cytosol)

9. dimethyallyl diphosphate:NADP+ oxidoreductase (RXN0-884)
   (E)-4-hydroxy-3-methylbut-2-en-1-yl diphosphate + 2 a reduced ferredoxin [iron-sulfur] cluster + 2 H+ -> prenyl diphosphate + 2 an oxidized ferredoxin [iron-sulfur] cluster + H2O  (cytosol)